# Metabolic pathways - Megasphaera massiliensis (part 1 of 5)
KEGG pathway mmax01100
Organism: Megasphaera massiliensis (Prokaryotes > Bacteria > other Bacillota > Megasphaera)
Derived from the reference map by orthology, which does not show that the pathway is active here.
Class: Pathway map

[Fatty acid biosynthesis, elongation (module M00083, complete in this genome)]
Step 1: Acetyl-[acyl-carrier protein] + Malonyl-[acyl-carrier protein] <=> Acetoacetyl-[acp]. Acetyl-[acyl-carrier protein] + Malonyl-[acyl-carrier protein] <=> Acetoacetyl-[acp] + CO2 + Acyl-carrier protein (R04355, EC 2.3.1.179). Catalysed by 3-oxoacyl-[acyl-carrier-protein] synthase II: fabF (LCQ47_04880).
Step 2: Acetoacetyl-[acp] <=> (3R)-3-Hydroxybutanoyl-[acyl-carrier protein]. (3R)-3-Hydroxybutanoyl-[acyl-carrier protein] + NADP+ <=> Acetoacetyl-[acp] + NADPH + H+ (R04533, EC 1.1.1.100). Catalysed by 3-oxoacyl-[acyl-carrier protein] reductase: fabG (LCQ47_04895).
Step 3: (3R)-3-Hydroxybutanoyl-[acyl-carrier protein] <=> But-2-enoyl-[acyl-carrier protein]. (3R)-3-Hydroxybutanoyl-[acyl-carrier protein] <=> But-2-enoyl-[acyl-carrier protein] + H2O (R04428, EC 4.2.1.59). Catalysed by 3-hydroxyacyl-[acyl-carrier-protein] dehydratase: fabZ (LCQ47_05015).
Step 4: But-2-enoyl-[acyl-carrier protein] <=> Butyryl-[acp]. Butyryl-[acp] + NAD+ <=> But-2-enoyl-[acyl-carrier protein] + NADH + H+ (R04429, EC 1.3.1.9). Catalysed by enoyl-[acyl-carrier protein] reductase II: LCQ47_00645.
Step 5: Butyryl-[acp] + Malonyl-[acyl-carrier protein] <=> 3-Oxohexanoyl-[acp]. Butyryl-[acp] + Malonyl-[acyl-carrier protein] <=> 3-Oxohexanoyl-[acp] + CO2 + Acyl-carrier protein (R04952, EC 2.3.1.179). Catalysed by 3-oxoacyl-[acyl-carrier-protein] synthase II: fabF.
Step 6: 3-Oxohexanoyl-[acp] <=> (3R)-3-Hydroxyhexanoyl-[acyl-carrier protein]. (3R)-3-Hydroxyhexanoyl-[acyl-carrier protein] + NADP+ <=> 3-Oxohexanoyl-[acp] + NADPH + H+ (R04953, EC 1.1.1.100). Catalysed by 3-oxoacyl-[acyl-carrier protein] reductase: fabG.
Step 7: (3R)-3-Hydroxyhexanoyl-[acyl-carrier protein] <=> trans-Hex-2-enoyl-[acp]. (3R)-3-Hydroxyhexanoyl-[acyl-carrier protein] <=> trans-Hex-2-enoyl-[acp] + H2O (R04954, EC 4.2.1.59). Catalysed by 3-hydroxyacyl-[acyl-carrier-protein] dehydratase: fabZ.
Step 8: trans-Hex-2-enoyl-[acp] <=> Hexanoyl-[acp]. Hexanoyl-[acp] + NAD+ <=> trans-Hex-2-enoyl-[acp] + NADH + H+ (R04955, EC 1.3.1.9). Catalysed by enoyl-[acyl-carrier protein] reductase II: LCQ47_00645.
Step 9: Hexanoyl-[acp] + Malonyl-[acyl-carrier protein] <=> 3-Oxooctanoyl-[acp]. Hexanoyl-[acp] + Malonyl-[acyl-carrier protein] <=> 3-Oxooctanoyl-[acp] + CO2 + Acyl-carrier protein (R04957, EC 2.3.1.179). Catalysed by 3-oxoacyl-[acyl-carrier-protein] synthase II: fabF.
Step 10: 3-Oxooctanoyl-[acp] <=> (3R)-3-Hydroxyoctanoyl-[acyl-carrier protein]. (3R)-3-Hydroxyoctanoyl-[acyl-carrier protein] + NADP+ <=> 3-Oxooctanoyl-[acp] + NADPH + H+ (R04536, EC 1.1.1.100). Catalysed by 3-oxoacyl-[acyl-carrier protein] reductase: fabG.
Step 11: (3R)-3-Hydroxyoctanoyl-[acyl-carrier protein] <=> trans-Oct-2-enoyl-[acp]. (3R)-3-Hydroxyoctanoyl-[acyl-carrier protein] <=> trans-Oct-2-enoyl-[acp] + H2O (R04537, EC 4.2.1.59). Catalysed by 3-hydroxyacyl-[acyl-carrier-protein] dehydratase: fabZ.
Step 12: trans-Oct-2-enoyl-[acp] <=> Octanoyl-[acp]. Octanoyl-[acp] + NAD+ <=> trans-Oct-2-enoyl-[acp] + NADH + H+ (R04958, EC 1.3.1.9). Catalysed by enoyl-[acyl-carrier protein] reductase II: LCQ47_00645.
Step 13: Octanoyl-[acp] + Malonyl-[acyl-carrier protein] <=> 3-Oxodecanoyl-[acp]. Octanoyl-[acp] + Malonyl-[acyl-carrier protein] <=> 3-Oxodecanoyl-[acp] + CO2 + Acyl-carrier protein (R04960, EC 2.3.1.179). Catalysed by 3-oxoacyl-[acyl-carrier-protein] synthase II: fabF.
Step 14: 3-Oxodecanoyl-[acp] <=> (3R)-3-Hydroxydecanoyl-[acyl-carrier protein]. (3R)-3-Hydroxydecanoyl-[acyl-carrier protein] + NADP+ <=> 3-Oxodecanoyl-[acp] + NADPH (R04534, EC 1.1.1.100). Catalysed by 3-oxoacyl-[acyl-carrier protein] reductase: fabG.
Step 15: (3R)-3-Hydroxydecanoyl-[acyl-carrier protein] <=> trans-Dec-2-enoyl-[acp]. (3R)-3-Hydroxydecanoyl-[acyl-carrier protein] <=> trans-Dec-2-enoyl-[acp] + H2O (R04535, EC 4.2.1.59). Catalysed by 3-hydroxyacyl-[acyl-carrier-protein] dehydratase: fabZ.
Step 16: trans-Dec-2-enoyl-[acp] <=> Decanoyl-[acp]. Decanoyl-[acp] + NAD+ <=> trans-Dec-2-enoyl-[acp] + NADH + H+ (R04961, EC 1.3.1.9). Catalysed by enoyl-[acyl-carrier protein] reductase II: LCQ47_00645.
Step 17: Decanoyl-[acp] + Malonyl-[acyl-carrier protein] <=> 3-Oxododecanoyl-[acp]. Decanoyl-[acp] + Malonyl-[acyl-carrier protein] <=> 3-Oxododecanoyl-[acp] + CO2 + Acyl-carrier protein (R04963, EC 2.3.1.179). Catalysed by 3-oxoacyl-[acyl-carrier-protein] synthase II: fabF.
Step 18: 3-Oxododecanoyl-[acp] <=> (3R)-3-Hydroxydodecanoyl-[acyl-carrier protein]. (3R)-3-Hydroxydodecanoyl-[acyl-carrier protein] + NADP+ <=> 3-Oxododecanoyl-[acp] + NADPH + H+ (R04964, EC 1.1.1.100). Catalysed by 3-oxoacyl-[acyl-carrier protein] reductase: fabG.
Step 19: (3R)-3-Hydroxydodecanoyl-[acyl-carrier protein] <=> trans-Dodec-2-enoyl-[acp]. (3R)-3-Hydroxydodecanoyl-[acyl-carrier protein] <=> trans-Dodec-2-enoyl-[acp] + H2O (R04965, EC 4.2.1.59). Catalysed by 3-hydroxyacyl-[acyl-carrier-protein] dehydratase: fabZ.
Step 20: trans-Dodec-2-enoyl-[acp] <=> Dodecanoyl-[acyl-carrier protein]. Dodecanoyl-[acyl-carrier protein] + NAD+ <=> trans-Dodec-2-enoyl-[acp] + NADH + H+ (R04724, EC 1.3.1.9). Catalysed by enoyl-[acyl-carrier protein] reductase II: LCQ47_00645.
Step 21: Dodecanoyl-[acyl-carrier protein] + Malonyl-[acyl-carrier protein] <=> 3-Oxotetradecanoyl-[acp]. Dodecanoyl-[acyl-carrier protein] + Malonyl-[acyl-carrier protein] <=> 3-Oxotetradecanoyl-[acp] + CO2 + Acyl-carrier protein (R04726, EC 2.3.1.179). Catalysed by 3-oxoacyl-[acyl-carrier-protein] synthase II: fabF.
Step 22: 3-Oxotetradecanoyl-[acp] <=> (3R)-3-Hydroxytetradecanoyl-[acyl-carrier protein]. (3R)-3-Hydroxytetradecanoyl-[acyl-carrier protein] + NADP+ <=> 3-Oxotetradecanoyl-[acp] + NADPH + H+ (R04566, EC 1.1.1.100). Catalysed by 3-oxoacyl-[acyl-carrier protein] reductase: fabG.
Step 23: (3R)-3-Hydroxytetradecanoyl-[acyl-carrier protein] <=> trans-Tetradec-2-enoyl-[acp]. (3R)-3-Hydroxytetradecanoyl-[acyl-carrier protein] <=> trans-Tetradec-2-enoyl-[acp] + H2O (R04568, EC 4.2.1.59). Catalysed by 3-hydroxyacyl-[acyl-carrier-protein] dehydratase: fabZ.
Step 24: trans-Tetradec-2-enoyl-[acp] <=> Tetradecanoyl-[acp]. Tetradecanoyl-[acp] + NAD+ <=> trans-Tetradec-2-enoyl-[acp] + NADH + H+ (R04966, EC 1.3.1.9). Catalysed by enoyl-[acyl-carrier protein] reductase II: LCQ47_00645.
Step 25: Tetradecanoyl-[acp] + Malonyl-[acyl-carrier protein] <=> 3-Oxohexadecanoyl-[acp]. Tetradecanoyl-[acp] + Malonyl-[acyl-carrier protein] <=> 3-Oxohexadecanoyl-[acp] + CO2 + Acyl-carrier protein (R04968, EC 2.3.1.179). Catalysed by 3-oxoacyl-[acyl-carrier-protein] synthase II: fabF.
Step 26: 3-Oxohexadecanoyl-[acp] <=> (3R)-3-Hydroxypalmitoyl-[acyl-carrier protein]. (3R)-3-Hydroxypalmitoyl-[acyl-carrier protein] + NADP+ <=> 3-Oxohexadecanoyl-[acp] + NADPH + H+ (R04543, EC 1.1.1.100). Catalysed by 3-oxoacyl-[acyl-carrier protein] reductase: fabG.
Step 27: (3R)-3-Hydroxypalmitoyl-[acyl-carrier protein] <=> trans-Hexadec-2-enoyl-[acp]. (3R)-3-Hydroxypalmitoyl-[acyl-carrier protein] <=> trans-Hexadec-2-enoyl-[acp] + H2O (R04544, EC 4.2.1.59). Catalysed by 3-hydroxyacyl-[acyl-carrier-protein] dehydratase: fabZ.
Step 28: trans-Hexadec-2-enoyl-[acp] <=> Hexadecanoyl-[acp]. Hexadecanoyl-[acp] + NAD+ <=> trans-Hexadec-2-enoyl-[acp] + NADH + H+ (R04969, EC 1.3.1.9). Catalysed by enoyl-[acyl-carrier protein] reductase II: LCQ47_00645.

[Tetrahydrofolate biosynthesis, GTP => THF (module M00126, complete in this genome)]
Step 1: GTP <=> Formamidopyrimidine nucleoside triphosphate. GTP + H2O <=> Formamidopyrimidine nucleoside triphosphate (R00428, EC 3.5.4.16). Catalysed by GTP cyclohydrolase IA: LCQ47_03530.
Step 2: Formamidopyrimidine nucleoside triphosphate <=> 2,5-Diaminopyrimidine nucleoside triphosphate. Formamidopyrimidine nucleoside triphosphate + H2O <=> 2,5-Diaminopyrimidine nucleoside triphosphate + Formate (R05046, EC 3.5.4.16). Catalysed by GTP cyclohydrolase IA: LCQ47_03530.
Step 3: 2,5-Diaminopyrimidine nucleoside triphosphate <=> 2,5-Diamino-6-(5'-triphosphoryl-3',4'-trihydroxy-2'-oxopentyl)-amino-4-oxopyrimidine (R05048, EC 3.5.4.16). Catalysed by GTP cyclohydrolase IA: LCQ47_03530.
Step 4: 2,5-Diamino-6-(5'-triphosphoryl-3',4'-trihydroxy-2'-oxopentyl)-amino-4-oxopyrimidine <=> 7,8-Dihydroneopterin 3'-triphosphate. 7,8-Dihydroneopterin 3'-triphosphate + H2O <=> 2,5-Diamino-6-(5'-triphosphoryl-3',4'-trihydroxy-2'-oxopentyl)-amino-4-oxopyrimidine (R04639, EC 3.5.4.16). Catalysed by GTP cyclohydrolase IA: LCQ47_03530.
Step 5: 7,8-Dihydroneopterin 3'-triphosphate <=> Dihydroneopterin phosphate. Reaction R04638. No gene is listed for this step.
Step 6: Dihydroneopterin phosphate <=> 7,8-Dihydroneopterin. Reaction R04621. No gene is listed for this step.
Alternative to steps 5-6: 7,8-Dihydroneopterin 3'-triphosphate <=> 7,8-Dihydroneopterin. 7,8-Dihydroneopterin 3'-triphosphate + 3 H2O <=> 7,8-Dihydroneopterin + 3 Orthophosphate (R04620, EC 3.1.3.1). Catalysed by alkaline phosphatase: LCQ47_08745.
Step 7: 7,8-Dihydroneopterin <=> 6-(Hydroxymethyl)-7,8-dihydropterin. 7,8-Dihydroneopterin <=> Glycolaldehyde + 6-(Hydroxymethyl)-7,8-dihydropterin (R03504, EC 4.1.2.25). Catalysed by 7,8-dihydroneopterin aldolase/epimerase/oxygenase: folB (LCQ47_03525).
Step 8: 6-(Hydroxymethyl)-7,8-dihydropterin <=> 6-Hydroxymethyl-7,8-dihydropterin diphosphate. ATP + 6-(Hydroxymethyl)-7,8-dihydropterin <=> AMP + 6-Hydroxymethyl-7,8-dihydropterin diphosphate (R03503, EC 2.7.6.3). Catalysed by 2-amino-4-hydroxy-6-hydroxymethyldihydropteridine diphosphokinase: folK (LCQ47_03520).
Step 9: From the product of step 7: 6-(Hydroxymethyl)-7,8-dihydropterin <=> Dihydropteroate. 6-(Hydroxymethyl)-7,8-dihydropterin + 4-Aminobenzoate <=> Dihydropteroate + H2O (R03066, EC 2.5.1.15). Catalysed by dihydropteroate synthase: folP (LCQ47_09025).
Step 10: From the product of step 8: 6-Hydroxymethyl-7,8-dihydropterin diphosphate <=> Dihydropteroate. 6-Hydroxymethyl-7,8-dihydropterin diphosphate + 4-Aminobenzoate <=> Diphosphate + Dihydropteroate (R03067, EC 2.5.1.15). Catalysed by dihydropteroate synthase: folP.
Step 11: Dihydropteroate <=> Dihydrofolate. ATP + Dihydropteroate + L-Glutamate <=> ADP + Orthophosphate + Dihydrofolate (R02237, EC 6.3.2.12, 6.3.2.17). Catalysed by dihydrofolate synthase / folylpolyglutamate synthase: LCQ47_04840.
Step 12: Dihydrofolate <=> Tetrahydrofolate. Tetrahydrofolate + NAD+ <=> Dihydrofolate + NADH + H+ (R00936, EC 1.5.1.3). Catalysed by dihydrofolate reductase: LCQ47_00150. Alternatively: Tetrahydrofolate + NADP+ <=> Dihydrofolate + NADPH + H+ (R00939, EC 1.5.1.3). Catalysed by dihydrofolate reductase: LCQ47_00150.

[Glycolysis (Embden-Meyerhof pathway), glucose => pyruvate (module M00001, complete in this genome)]
Step 1: alpha-D-Glucose <=> alpha-D-Glucose 6-phosphate. ATP + alpha-D-Glucose <=> ADP + alpha-D-Glucose 6-phosphate (R01786, EC 2.7.1.1). Catalysed by hexokinase: LCQ47_08585, LCQ47_09000.
Step 2: alpha-D-Glucose 6-phosphate <=> D-Fructose 6-phosphate (R13199, EC 5.3.1.9). Catalysed by glucose-6-phosphate isomerase: LCQ47_09685.
Step 3: D-Fructose 6-phosphate <=> D-Fructose 1,6-bisphosphate. ATP + D-Fructose 6-phosphate <=> ADP + D-Fructose 1,6-bisphosphate (R00756, EC 2.7.1.11). Catalysed by 6-phosphofructokinase 1: pfkA (LCQ47_02010), LCQ47_04355.
Step 4: D-Fructose 1,6-bisphosphate <=> Glycerone phosphate + D-Glyceraldehyde 3-phosphate (R01068, EC 4.1.2.13). Catalysed by fructose-bisphosphate aldolase, class II: fba (LCQ47_01895).
Step 5: Glycerone phosphate <=> D-Glyceraldehyde 3-phosphate. D-Glyceraldehyde 3-phosphate <=> Glycerone phosphate (R01015, EC 5.3.1.1). Catalysed by triosephosphate isomerase (TIM): LCQ47_05170, tpiA (LCQ47_05690).
Step 6: D-Glyceraldehyde 3-phosphate <=> 3-Phospho-D-glyceroyl phosphate. D-Glyceraldehyde 3-phosphate + Orthophosphate + NAD+ <=> 3-Phospho-D-glyceroyl phosphate + NADH + H+ (R01061, EC 1.2.1.12). Catalysed by glyceraldehyde 3-phosphate dehydrogenase (phosphorylating): gap (LCQ47_05710).
Step 7: 3-Phospho-D-glyceroyl phosphate <=> 3-Phospho-D-glycerate. ATP + 3-Phospho-D-glycerate <=> ADP + 3-Phospho-D-glyceroyl phosphate (R01512, EC 2.7.2.3). Catalysed by phosphoglycerate kinase: LCQ47_05695.
Step 8: 3-Phospho-D-glycerate <=> 2-Phospho-D-glycerate. 2-Phospho-D-glycerate <=> 3-Phospho-D-glycerate (R01518, EC 5.4.2.12). Catalysed by 2,3-bisphosphoglycerate-independent phosphoglycerate mutase: gpmI (LCQ47_05705).
Step 9: 2-Phospho-D-glycerate <=> Phosphoenolpyruvate. 2-Phospho-D-glycerate <=> Phosphoenolpyruvate + H2O (R00658, EC 4.2.1.11). Catalysed by enolase 1/2/3: eno (LCQ47_08410).
Step 10: Phosphoenolpyruvate <=> Pyruvate. ATP + Pyruvate <=> ADP + Phosphoenolpyruvate (R00200, EC 2.7.1.40). Catalysed by pyruvate kinase: pyk (LCQ47_07020), LCQ47_10225.

[Lysine biosynthesis, DAP aminotransferase pathway, aspartate => lysine (module M00527, complete in this genome)]
Step 1: L-Aspartate <=> 4-Phospho-L-aspartate. ATP + L-Aspartate <=> ADP + 4-Phospho-L-aspartate (R00480, EC 2.7.2.4). Catalysed by aspartate kinase: LCQ47_11910.
Step 2: 4-Phospho-L-aspartate <=> L-Aspartate 4-semialdehyde. L-Aspartate 4-semialdehyde + Orthophosphate + NADP+ <=> 4-Phospho-L-aspartate + NADPH + H+ (R02291, EC 1.2.1.11). Catalysed by aspartate-semialdehyde dehydrogenase: LCQ47_04610.
Step 3: L-Aspartate 4-semialdehyde <=> (2S,4S)-4-Hydroxy-2,3,4,5-tetrahydrodipicolinate. L-Aspartate 4-semialdehyde + Pyruvate <=> (2S,4S)-4-Hydroxy-2,3,4,5-tetrahydrodipicolinate + H2O (R10147, EC 4.3.3.7). Catalysed by 4-hydroxy-tetrahydrodipicolinate synthase: dapA (LCQ47_04605), dapA (LCQ47_08635).
Step 4: (2S,4S)-4-Hydroxy-2,3,4,5-tetrahydrodipicolinate <=> 2,3,4,5-Tetrahydrodipicolinate. 2,3,4,5-Tetrahydrodipicolinate + NAD+ + H2O <=> (2S,4S)-4-Hydroxy-2,3,4,5-tetrahydrodipicolinate + NADH + H+ (R04198, EC 1.17.1.8). Catalysed by 4-hydroxy-tetrahydrodipicolinate reductase: dapB (LCQ47_04615). Alternatively: 2,3,4,5-Tetrahydrodipicolinate + NADP+ + H2O <=> (2S,4S)-4-Hydroxy-2,3,4,5-tetrahydrodipicolinate + NADPH + H+ (R04199, EC 1.17.1.8). Catalysed by 4-hydroxy-tetrahydrodipicolinate reductase: dapB.
Step 5: 2,3,4,5-Tetrahydrodipicolinate <=> LL-2,6-Diaminoheptanedioate. LL-2,6-Diaminoheptanedioate + 2-Oxoglutarate <=> 2,3,4,5-Tetrahydrodipicolinate + L-Glutamate + H2O (R07613, EC 2.6.1.83). Catalysed by LL-diaminopimelate aminotransferase: LCQ47_10275.
Step 6: LL-2,6-Diaminoheptanedioate <=> meso-2,6-Diaminoheptanedioate (R02735, EC 5.1.1.7). Catalysed by diaminopimelate epimerase: dapF (LCQ47_07730).
Step 7: meso-2,6-Diaminoheptanedioate <=> L-Lysine. meso-2,6-Diaminoheptanedioate <=> L-Lysine + CO2 (R00451, EC 4.1.1.20). Catalysed by diaminopimelate decarboxylase: LCQ47_10860.

[PreQ1 biosynthesis, GTP => 7-Aminomethyl-7-deazaguanine (module M00988, complete in this genome)]
Step 1: GTP <=> Formamidopyrimidine nucleoside triphosphate. Reaction R00428 (LCQ47_03530), as in step 1 of module M00126.
Step 2: Formamidopyrimidine nucleoside triphosphate <=> 2,5-Diaminopyrimidine nucleoside triphosphate. Reaction R05046 (LCQ47_03530), as in step 2 of module M00126.
Step 3: 2,5-Diaminopyrimidine nucleoside triphosphate <=> 2,5-Diamino-6-(5'-triphosphoryl-3',4'-trihydroxy-2'-oxopentyl)-amino-4-oxopyrimidine. Reaction R05048 (LCQ47_03530), as in step 3 of module M00126.
Step 4: 2,5-Diamino-6-(5'-triphosphoryl-3',4'-trihydroxy-2'-oxopentyl)-amino-4-oxopyrimidine <=> 7,8-Dihydroneopterin 3'-triphosphate. Reaction R04639 (LCQ47_03530), as in step 4 of module M00126.
Step 5: 7,8-Dihydroneopterin 3'-triphosphate <=> 6-Carboxy-5,6,7,8-tetrahydropterin. 7,8-Dihydroneopterin 3'-triphosphate + H2O <=> 6-Carboxy-5,6,7,8-tetrahydropterin + Acetaldehyde + Triphosphate (R09959, EC 4.1.2.50). Catalysed by 6-pyruvoyltetrahydropterin/6-carboxytetrahydropterin synthase: queD (LCQ47_03480).
Step 6: 6-Carboxy-5,6,7,8-tetrahydropterin <=> 7-Carboxy-7-carbaguanine. 6-Carboxy-5,6,7,8-tetrahydropterin <=> 7-Carboxy-7-carbaguanine + Ammonia (R10002, EC 4.3.99.3). Catalysed by 7-carboxy-7-deazaguanine synthase: LCQ47_03475.
Step 7: 7-Carboxy-7-carbaguanine <=> 7-Cyano-7-carbaguanine. 2 ATP + Ammonia + 7-Carboxy-7-carbaguanine <=> 2 AMP + 2 Diphosphate + 7-Cyano-7-carbaguanine (R09978, EC 6.3.4.20). Catalysed by 7-cyano-7-deazaguanine synthase: queC (LCQ47_07030).
Step 8: 7-Cyano-7-carbaguanine <=> 7-Aminomethyl-7-carbaguanine. 7-Aminomethyl-7-carbaguanine + 2 NADP+ <=> 7-Cyano-7-carbaguanine + 2 NADPH + 2 H+ (R07605, EC 1.7.1.13). Catalysed by 7-cyano-7-deazaguanine reductase: queF (LCQ47_03555).

[UDP-MurNAc biosynthesis, Fru-6P => UDP-MurNAc (module M00995, complete in this genome)]
Step 1: D-Fructose 6-phosphate <=> D-Glucosamine 6-phosphate. L-Glutamine + D-Fructose 6-phosphate <=> L-Glutamate + D-Glucosamine 6-phosphate (R00768, EC 2.6.1.16). Catalysed by glutamine---fructose-6-phosphate transaminase (isomerizing): glmS (LCQ47_05565).
Step 2: D-Glucosamine 6-phosphate <=> alpha-D-Glucosamine 1-phosphate. alpha-D-Glucosamine 1-phosphate <=> D-Glucosamine 6-phosphate (R02060, EC 5.4.2.10). Catalysed by phosphoglucosamine mutase: glmM (LCQ47_05570).
Step 3: alpha-D-Glucosamine 1-phosphate <=> N-Acetyl-alpha-D-glucosamine 1-phosphate. Acetyl-CoA + alpha-D-Glucosamine 1-phosphate <=> CoA + N-Acetyl-alpha-D-glucosamine 1-phosphate (R05332, EC 2.3.1.157). Catalysed by bifunctional UDP-N-acetylglucosamine pyrophosphorylase / glucosamine-1-phosphate N-acetyltransferase: glmU (LCQ47_09350).
Step 4: N-Acetyl-alpha-D-glucosamine 1-phosphate <=> UDP-N-acetyl-alpha-D-glucosamine. UTP + N-Acetyl-alpha-D-glucosamine 1-phosphate <=> Diphosphate + UDP-N-acetyl-alpha-D-glucosamine (R00416, EC 2.7.7.23). Catalysed by bifunctional UDP-N-acetylglucosamine pyrophosphorylase / glucosamine-1-phosphate N-acetyltransferase: glmU.
Step 5: UDP-N-acetyl-alpha-D-glucosamine <=> UDP-N-acetyl-3-(1-carboxyvinyl)-D-glucosamine. Phosphoenolpyruvate + UDP-N-acetyl-alpha-D-glucosamine <=> UDP-N-acetyl-3-(1-carboxyvinyl)-D-glucosamine + Orthophosphate (R00660, EC 2.5.1.7). Catalysed by UDP-N-acetylglucosamine 1-carboxyvinyltransferase: murA (LCQ47_09885).
Step 6: UDP-N-acetyl-3-(1-carboxyvinyl)-D-glucosamine <=> UDP-N-acetylmuramate. UDP-N-acetylmuramate + NAD+ <=> UDP-N-acetyl-3-(1-carboxyvinyl)-D-glucosamine + NADH + H+ (R03191, EC 1.3.1.98). Catalysed by UDP-N-acetylmuramate dehydrogenase: murB (LCQ47_02970). Alternatively: UDP-N-acetylmuramate + NADP+ <=> UDP-N-acetyl-3-(1-carboxyvinyl)-D-glucosamine + NADPH + H+ (R03192, EC 1.3.1.98). Catalysed by UDP-N-acetylmuramate dehydrogenase: murB.

[Tryptophan biosynthesis, chorismate => tryptophan (module M00023, complete in this genome)]
Step 1: Chorismate <=> Anthranilate. Chorismate + Ammonia <=> Anthranilate + Pyruvate + H2O (R00985, EC 4.1.3.27). Catalysed by anthranilate synthase component I: LCQ47_09400; anthranilate synthase component II: LCQ47_09405. Alternatively: Chorismate + L-Glutamine <=> Anthranilate + Pyruvate + L-Glutamate (R00986, EC 4.1.3.27). Catalysed by anthranilate synthase component I: LCQ47_09400; anthranilate synthase component II: LCQ47_09405.
Step 2: Anthranilate <=> N-(5-Phospho-D-ribosyl)anthranilate. N-(5-Phospho-D-ribosyl)anthranilate + Diphosphate <=> Anthranilate + 5-Phospho-alpha-D-ribose 1-diphosphate (R01073, EC 2.4.2.18). Catalysed by anthranilate phosphoribosyltransferase: trpD (LCQ47_05245), trpD (LCQ47_09410).
Step 3: N-(5-Phospho-D-ribosyl)anthranilate <=> 1-(2-Carboxyphenylamino)-1-deoxy-D-ribulose 5-phosphate (R03509, EC 5.3.1.24). Catalysed by phosphoribosylanthranilate isomerase: LCQ47_09420.
Step 4: 1-(2-Carboxyphenylamino)-1-deoxy-D-ribulose 5-phosphate <=> Indoleglycerol phosphate. 1-(2-Carboxyphenylamino)-1-deoxy-D-ribulose 5-phosphate <=> Indoleglycerol phosphate + CO2 + H2O (R03508, EC 4.1.1.48). Catalysed by indole-3-glycerol phosphate synthase: trpC (LCQ47_09415).
Step 5: Indoleglycerol phosphate <=> L-Tryptophan. L-Serine + Indoleglycerol phosphate <=> L-Tryptophan + D-Glyceraldehyde 3-phosphate + H2O (R02722, EC 4.2.1.20). Catalysed by tryptophan synthase alpha chain: trpA (LCQ47_09430); tryptophan synthase beta chain: trpB (LCQ47_09425).

[Threonine biosynthesis, aspartate => homoserine => threonine (module M00018, complete in this genome)]
Step 1: L-Aspartate <=> 4-Phospho-L-aspartate. Reaction R00480 (LCQ47_11910), as in step 1 of module M00527.
Step 2: 4-Phospho-L-aspartate <=> L-Aspartate 4-semialdehyde. Reaction R02291 (LCQ47_04610), as in step 2 of module M00527.
Step 3: L-Aspartate 4-semialdehyde <=> L-Homoserine. L-Homoserine + NAD+ <=> L-Aspartate 4-semialdehyde + NADH + H+ (R01773, EC 1.1.1.3). Catalysed by homoserine dehydrogenase: LCQ47_10165. Alternatively: L-Homoserine + NADP+ <=> L-Aspartate 4-semialdehyde + NADPH + H+ (R01775, EC 1.1.1.3). Catalysed by homoserine dehydrogenase: LCQ47_10165.
Step 4: L-Homoserine <=> O-Phospho-L-homoserine. ATP + L-Homoserine <=> ADP + O-Phospho-L-homoserine (R01771, EC 2.7.1.39). Catalysed by homoserine kinase: thrB (LCQ47_10170).
Step 5: O-Phospho-L-homoserine <=> L-Threonine. O-Phospho-L-homoserine + H2O <=> L-Threonine + Orthophosphate (R01466, EC 4.2.3.1). Catalysed by threonine synthase: thrC (LCQ47_01605).

[Glucuronate degradation, glucuronate => pyruvate + glyceraldehyde-3P (module M00061, complete in this genome)]
Step 1: D-Glucuronate <=> D-Fructuronate (R01482, EC 5.3.1.12). Catalysed by glucuronate isomerase: uxaC (LCQ47_08120).
Step 2: D-Fructuronate <=> D-Mannonate. D-Mannonate + NAD+ <=> D-Fructuronate + NADH + H+ (R02454, EC 1.1.1.57). Catalysed by fructuronate reductase: LCQ47_08100.
Step 3: D-Mannonate <=> 2-Dehydro-3-deoxy-D-gluconate. D-Mannonate <=> 2-Dehydro-3-deoxy-D-gluconate + H2O (R05606, EC 4.2.1.8). Catalysed by mannonate dehydratase: uxuA (LCQ47_08020).
Step 4: 2-Dehydro-3-deoxy-D-gluconate <=> 2-Dehydro-3-deoxy-6-phospho-D-gluconate. ATP + 2-Dehydro-3-deoxy-D-gluconate <=> ADP + 2-Dehydro-3-deoxy-6-phospho-D-gluconate (R01541, EC 2.7.1.45). Catalysed by 2-dehydro-3-deoxygluconokinase: LCQ47_08030, LCQ47_08080, LCQ47_08145.
Step 5: 2-Dehydro-3-deoxy-6-phospho-D-gluconate <=> Pyruvate + D-Glyceraldehyde 3-phosphate. 2-Dehydro-3-deoxy-6-phospho-D-gluconate <=> D-Glyceraldehyde 3-phosphate + Pyruvate (R05605, EC 4.1.2.14). Catalysed by 2-dehydro-3-deoxyphosphogluconate aldolase / (4S)-4-hydroxy-2-oxoglutarate aldolase: LCQ47_08035, LCQ47_08085, LCQ47_08150.

[ADP-LDmanHep biosynthesis, sedoheptulose-7P => ADP-LDmanHep (module M00064, complete in this genome)]
Step 1: Sedoheptulose 7-phosphate <=> D-glycero-beta-D-manno-Heptose 7-phosphate (R05645, EC 5.3.1.28). Catalysed by D-sedoheptulose 7-phosphate isomerase: LCQ47_05185, gmhA (LCQ47_06365).
Step 2: D-glycero-beta-D-manno-Heptose 7-phosphate <=> D-glycero-beta-D-manno-Heptose 1,7-bisphosphate. ATP + D-glycero-beta-D-manno-Heptose 7-phosphate <=> ADP + D-glycero-beta-D-manno-Heptose 1,7-bisphosphate (R05646, EC 2.7.1.167). Catalysed by D-beta-D-heptose 7-phosphate kinase / D-beta-D-heptose 1-phosphate adenosyltransferase: rfaE1 (LCQ47_03380).
Step 3: D-glycero-beta-D-manno-Heptose 1,7-bisphosphate <=> D-glycero-beta-D-manno-Heptose 1-phosphate. D-glycero-beta-D-manno-Heptose 1,7-bisphosphate + H2O <=> D-glycero-beta-D-manno-Heptose 1-phosphate + Orthophosphate (R05647, EC 3.1.3.82). Catalysed by D-glycero-D-manno-heptose 1,7-bisphosphate phosphatase: LCQ47_03370.
Step 4: D-glycero-beta-D-manno-Heptose 1-phosphate <=> ADP-D-glycero-beta-D-manno-heptose. ATP + D-glycero-beta-D-manno-Heptose 1-phosphate <=> Diphosphate + ADP-D-glycero-beta-D-manno-heptose (R05644, EC 2.7.7.70). Catalysed by D-beta-D-heptose 7-phosphate kinase / D-beta-D-heptose 1-phosphate adenosyltransferase: rfaE1.
Step 5: ADP-D-glycero-beta-D-manno-heptose <=> ADP-L-glycero-beta-D-manno-heptose (R05176, EC 5.1.3.20). Catalysed by ADP-L-glycero-D-manno-heptose 6-epimerase: rfaD (LCQ47_03375).

[NAD biosynthesis, aspartate => quinolinate => NAD (module M00115, complete in this genome)]
Step 1: L-Aspartate <=> Iminoaspartate. L-Aspartate + Oxygen <=> Iminoaspartate + Hydrogen peroxide (R00481, EC 1.4.3.16). Catalysed by L-aspartate oxidase: LCQ47_11610.
Step 2: Iminoaspartate <=> Quinolinate. Quinolinate + 2 H2O + Orthophosphate <=> Iminoaspartate + Glycerone phosphate (R04292, EC 2.5.1.72). Catalysed by quinolinate synthase: nadA (LCQ47_11605).
Step 3: Quinolinate <=> Nicotinate D-ribonucleotide. Nicotinate D-ribonucleotide + Diphosphate + CO2 <=> Quinolinate + 5-Phospho-alpha-D-ribose 1-diphosphate (R03348, EC 2.4.2.19). Catalysed by nicotinate-nucleotide pyrophosphorylase (carboxylating): nadC (LCQ47_11615).
Step 4: Nicotinate D-ribonucleotide <=> Deamino-NAD+. ATP + Nicotinate D-ribonucleotide <=> Diphosphate + Deamino-NAD+ (R03005, EC 2.7.7.18). Catalysed by nicotinate-nucleotide adenylyltransferase: nadD (LCQ47_11245).
Step 5: Deamino-NAD+ <=> NAD+. ATP + Deamino-NAD+ + L-Glutamine + H2O <=> AMP + Diphosphate + NAD+ + L-Glutamate (R00257, EC 6.3.5.1). Catalysed by NAD+ synthase (glutamine-hydrolysing): nadE (LCQ47_11800).

[Coenzyme A biosynthesis, pantothenate => CoA (module M00120, complete in this genome)]
Step 1: Pantothenate <=> D-4'-Phosphopantothenate. ATP + Pantothenate <=> ADP + D-4'-Phosphopantothenate (R03018, EC 2.7.1.33). Catalysed by type III pantothenate kinase: LCQ47_05310.
Step 2: D-4'-Phosphopantothenate <=> (R)-4'-Phosphopantothenoyl-L-cysteine. CTP + D-4'-Phosphopantothenate + L-Cysteine <=> CMP + Diphosphate + (R)-4'-Phosphopantothenoyl-L-cysteine (R04231, EC 6.3.2.5). Catalysed by phosphopantothenoylcysteine decarboxylase / phosphopantothenate---cysteine ligase: coaBC (LCQ47_02620).
Step 3: (R)-4'-Phosphopantothenoyl-L-cysteine <=> Pantetheine 4'-phosphate. (R)-4'-Phosphopantothenoyl-L-cysteine <=> Pantetheine 4'-phosphate + CO2 (R03269, EC 4.1.1.36). Catalysed by phosphopantothenoylcysteine decarboxylase / phosphopantothenate---cysteine ligase: coaBC.
Step 4: Pantetheine 4'-phosphate <=> Dephospho-CoA. ATP + Pantetheine 4'-phosphate <=> Diphosphate + Dephospho-CoA (R03035, EC 2.7.7.3). Catalysed by pantetheine-phosphate adenylyltransferase: coaD (LCQ47_10125).
Step 5: Dephospho-CoA <=> CoA. ATP + Dephospho-CoA <=> ADP + CoA (R00130, EC 2.7.1.24). Catalysed by dephospho-CoA kinase: coaE (LCQ47_00065).

[Galacturonate degradation, bacteria, galacturonate => pyruvate + glyceraldehyde-3P (module M00631, complete in this genome)]
Step 1: D-Galacturonate <=> D-Tagaturonate (R01983, EC 5.3.1.12). Catalysed by glucuronate isomerase: uxaC.
Step 2: D-Tagaturonate <=> D-Altronate. D-Altronate + NAD+ <=> D-Tagaturonate + NADH + H+ (R02555, EC 1.1.1.58). Catalysed by tagaturonate reductase: LCQ47_08065, LCQ47_08125.
Step 3: D-Altronate <=> 2-Dehydro-3-deoxy-D-gluconate. D-Altronate <=> 2-Dehydro-3-deoxy-D-gluconate + H2O (R01540, EC 4.2.1.7). Catalysed by altronate hydrolase: LCQ47_08070, LCQ47_08130.
Step 4: 2-Dehydro-3-deoxy-D-gluconate <=> 2-Dehydro-3-deoxy-6-phospho-D-gluconate. Reaction R01541 (LCQ47_08030, LCQ47_08080, LCQ47_08145), as in step 4 of module M00061.
Step 5: 2-Dehydro-3-deoxy-6-phospho-D-gluconate <=> Pyruvate + D-Glyceraldehyde 3-phosphate. Reaction R05605 (LCQ47_08035, LCQ47_08085, LCQ47_08150), as in step 5 of module M00061.

[CMP-KDO biosynthesis, ribulose-5P => CMP-KDO (module M00063, complete in this genome)]
Step 1: D-Ribulose 5-phosphate <=> D-Arabinose 5-phosphate. D-Arabinose 5-phosphate <=> D-Ribulose 5-phosphate (R01530, EC 5.3.1.13). Catalysed by arabinose-5-phosphate isomerase: LCQ47_04970.
Step 2: D-Arabinose 5-phosphate <=> 3-Deoxy-D-manno-octulosonate 8-phosphate. 3-Deoxy-D-manno-octulosonate 8-phosphate + Orthophosphate <=> Phosphoenolpyruvate + D-Arabinose 5-phosphate + H2O (R03254, EC 2.5.1.55). Catalysed by 2-dehydro-3-deoxyphosphooctonate aldolase (KDO 8-P synthase): kdsA (LCQ47_04975).
Step 3: 3-Deoxy-D-manno-octulosonate 8-phosphate <=> 3-Deoxy-D-manno-octulosonate. 3-Deoxy-D-manno-octulosonate 8-phosphate + H2O <=> 3-Deoxy-D-manno-octulosonate + Orthophosphate (R03350, EC 3.1.3.45). Catalysed by 3-deoxy-D-manno-octulosonate 8-phosphate phosphatase (KDO 8-P phosphatase): LCQ47_04965.
Step 4: 3-Deoxy-D-manno-octulosonate <=> CMP-3-deoxy-D-manno-octulosonate. CTP + 3-Deoxy-D-manno-octulosonate <=> Diphosphate + CMP-3-deoxy-D-manno-octulosonate (R03351, EC 2.7.7.38). Catalysed by 3-deoxy-manno-octulosonate cytidylyltransferase (CMP-KDO synthetase): kdsB (LCQ47_04980).

[Leucine biosynthesis, 2-oxoisovalerate => 2-oxoisocaproate (module M00432, complete in this genome)]
Step 1: 3-Methyl-2-oxobutanoic acid + Acetyl-CoA <=> alpha-Isopropylmalate. alpha-Isopropylmalate + CoA <=> Acetyl-CoA + 3-Methyl-2-oxobutanoic acid + H2O (R01213, EC 2.3.3.13). Catalysed by 2-isopropylmalate synthase: LCQ47_00740.
Step 2: alpha-Isopropylmalate => (2R,3S)-3-Isopropylmalate. alpha-Isopropylmalate <=> 2-Isopropylmaleate + H2O (R03968, EC 4.2.1.33). Catalysed by 3-isopropylmalate/(R)-2-methylmalate dehydratase large subunit: leuC (LCQ47_00745), LCQ47_06420; 3-isopropylmalate/(R)-2-methylmalate dehydratase small subunit: LCQ47_00750, leuD (LCQ47_06425). Then: (2R,3S)-3-Isopropylmalate <=> 2-Isopropylmaleate + H2O (R04001, EC 4.2.1.33). Catalysed by 3-isopropylmalate/(R)-2-methylmalate dehydratase large subunit: leuC, LCQ47_06420; 3-isopropylmalate/(R)-2-methylmalate dehydratase small subunit: LCQ47_00750, leuD.
Step 3: (2R,3S)-3-Isopropylmalate <=> 4-Methyl-2-oxopentanoate. (2R,3S)-3-Isopropylmalate + NAD+ <=> (2S)-2-Isopropyl-3-oxosuccinate + NADH + H+ (R04426, EC 1.1.1.85). Catalysed by 3-isopropylmalate dehydrogenase: leuB (LCQ47_00755). Then: 4-Methyl-2-oxopentanoate + CO2 <=> (2S)-2-Isopropyl-3-oxosuccinate (R01652). Non-enzymatic.

[dTDP-L-Rha biosynthesis, Glc-1P => dTDP-L-Rha (module M00793, complete in this genome)]
Step 1: D-Glucose 1-phosphate <=> dTDP-glucose. dTTP + D-Glucose 1-phosphate <=> Diphosphate + dTDP-glucose (R02328, EC 2.7.7.24). Catalysed by glucose-1-phosphate thymidylyltransferase: rfbA (LCQ47_02880).
Step 2: dTDP-glucose <=> dTDP-4-oxo-6-deoxy-D-glucose. dTDP-glucose <=> dTDP-4-oxo-6-deoxy-D-glucose + H2O (R06513, EC 4.2.1.46). Catalysed by dTDP-glucose 4,6-dehydratase: rfbB (LCQ47_02875).
Step 3: dTDP-4-oxo-6-deoxy-D-glucose <=> dTDP-4-dehydro-beta-L-rhamnose (R06514, EC 5.1.3.13). Catalysed by dTDP-4-dehydrorhamnose 3,5-epimerase: rfbC (LCQ47_02865).
Step 4: dTDP-4-dehydro-beta-L-rhamnose <=> dTDP-L-rhamnose. dTDP-L-rhamnose + NADP+ <=> dTDP-4-dehydro-beta-L-rhamnose + NADPH + H+ (R02777, EC 1.1.1.133). Catalysed by dTDP-4-dehydrorhamnose reductase: rfbD (LCQ47_02870).

[Glycogen biosynthesis, glucose-1P => glycogen/starch (module M00854, complete in this genome)]
Step 1: D-Glucose 1-phosphate <=> UDP-glucose. UTP + D-Glucose 1-phosphate <=> Diphosphate + UDP-glucose (R00289, EC 2.7.7.9). Catalysed by UTP--glucose-1-phosphate uridylyltransferase: galU (LCQ47_02245), galU (LCQ47_10710).
Step 2: UDP-glucose <=> Amylose. Reaction R00292. No gene is listed for this step.
Step 3: From the substrate of step 1: D-Glucose 1-phosphate <=> ADP-glucose. ATP + D-Glucose 1-phosphate <=> Diphosphate + ADP-glucose (R00948, EC 2.7.7.27). Catalysed by glucose-1-phosphate adenylyltransferase: glgD (LCQ47_02200), LCQ47_02205.
Step 4: ADP-glucose <=> Amylose. ADP-glucose + Amylose <=> ADP + Amylose (R02421, EC 2.4.1.21). Catalysed by starch synthase: glgA (LCQ47_02185).
Step 5: Amylose <=> Starch (R02110, EC 2.4.1.18). Catalysed by 1,4-alpha-glucan branching enzyme: glgB (LCQ47_02190).

[Thiamine salvage pathway, HMP/HET => TMP (module M00899, complete in this genome)]
Step 1: 5-(2-Hydroxyethyl)-4-methylthiazole <=> 4-Methyl-5-(2-phosphooxyethyl)thiazole. ATP + 5-(2-Hydroxyethyl)-4-methylthiazole <=> ADP + 4-Methyl-5-(2-phosphooxyethyl)thiazole (R04448, EC 2.7.1.50). Catalysed by hydroxyethylthiazole kinase: thiM (LCQ47_05525), thiM (LCQ47_11770).
Step 2: New starting compound: 4-Amino-5-hydroxymethyl-2-methylpyrimidine <=> 4-Amino-2-methyl-5-(phosphooxymethyl)pyrimidine. ATP + 4-Amino-5-hydroxymethyl-2-methylpyrimidine <=> ADP + 4-Amino-2-methyl-5-(phosphooxymethyl)pyrimidine (R03471, EC 2.7.1.49). Catalysed by hydroxymethylpyrimidine/phosphomethylpyrimidine kinase: thiD (LCQ47_06240).
Step 3: 4-Amino-2-methyl-5-(phosphooxymethyl)pyrimidine <=> 4-Amino-5-hydroxymethyl-2-methylpyrimidine diphosphate. ATP + 4-Amino-2-methyl-5-(phosphooxymethyl)pyrimidine <=> ADP + 4-Amino-5-hydroxymethyl-2-methylpyrimidine diphosphate (R04509, EC 2.7.4.7). Catalysed by hydroxymethylpyrimidine/phosphomethylpyrimidine kinase: thiD.
Step 4: 4-Amino-5-hydroxymethyl-2-methylpyrimidine diphosphate + 4-Methyl-5-(2-phosphooxyethyl)thiazole <=> Thiamin monophosphate. 4-Amino-5-hydroxymethyl-2-methylpyrimidine diphosphate + 4-Methyl-5-(2-phosphooxyethyl)thiazole <=> Diphosphate + Thiamin monophosphate (R03223, EC 2.5.1.3). Catalysed by thiamine-phosphate pyrophosphorylase: LCQ47_08980, thiE (LCQ47_11900).

[Serine biosynthesis, glycerate-3P => serine (module M00020, complete in this genome)]
Step 1: 3-Phospho-D-glycerate <=> 3-Phosphonooxypyruvate. 3-Phospho-D-glycerate + NAD+ <=> 3-Phosphonooxypyruvate + NADH + H+ (R01513, EC 1.1.1.95). Catalysed by D-3-phosphoglycerate dehydrogenase / 2-oxoglutarate reductase: LCQ47_00615, LCQ47_08640, LCQ47_08785, LCQ47_09640, serA (LCQ47_09865).
Step 2: 3-Phosphonooxypyruvate <=> O-Phospho-L-serine. O-Phospho-L-serine + 2-Oxoglutarate <=> 3-Phosphonooxypyruvate + L-Glutamate (R04173, EC 2.6.1.52). Catalysed by phosphoserine aminotransferase: serC (LCQ47_09860).
Step 3: O-Phospho-L-serine <=> L-Serine. O-Phospho-L-serine + H2O <=> L-Serine + Orthophosphate (R00582, EC 3.1.3.3). Catalysed by phosphoserine phosphatase: LCQ47_09870.

[Proline biosynthesis, glutamate => proline (module M00015, complete in this genome)]
Step 1: L-Glutamate <=> L-Glutamyl 5-phosphate. ATP + L-Glutamate <=> ADP + L-Glutamyl 5-phosphate (R00239, EC 2.7.2.11). Catalysed by glutamate 5-kinase: proB (LCQ47_11235).
Step 2: L-Glutamyl 5-phosphate <=> L-Glutamate 5-semialdehyde. L-Glutamate 5-semialdehyde + Orthophosphate + NADP+ <=> L-Glutamyl 5-phosphate + NADPH + H+ (R03313, EC 1.2.1.41). Catalysed by glutamate-5-semialdehyde dehydrogenase: LCQ47_11240.
